AGORA2 Salmonella enterica subsp enterica serovar Enteritidis str 08 0128: Nitrogen metabolism
Organism: Salmonella enterica subsp enterica serovar Enteritidis str 08 0128
3 reactions and 2 genes.

- Nicotinamide adenine dinucleotide - reduced + 2 Nitric oxide + 2 O2 → proton + Nicotinamide adenine dinucleotide + 2 Nitrate in the cytosol. nitric oxide dioxygenase (EC 1.14.12.17), encoded by 1182760.3.3398_88.peg.
- Nicotinamide adenine dinucleotide phosphate - reduced + 2 Nitric oxide + 2 O2 → proton + Nicotinamide adenine dinucleotide phosphate + 2 Nitrate in the cytosol. nitric oxide dioxygenase (EC 1.14.12.17), encoded by 1182760.3.3398_88.peg.
- Water + 2 proton + (-)-Ureidoglycolate → Carbon dioxide + glyoxylate + 2 Ammonium in the cytosol. Ureidoglycolate hydrolase (EC 3.5.3.19), encoded by YS5_RS0109455.